Spontaneous in an organism or community that the file does not name
Subsystem of model_synecho (BioSystemsUM/biomeneco), a genome-scale metabolic model of an organism or community that the file does not name. It holds 134 reactions and 8 genes.

1. Epoxypheophorbide a + H2O <=> Red chlorophyll catabolite, EC 1.14.15.17
   Epoxypheophorbide a + H2O <-> Red chlorophyll catabolite  (cytoplasmic)

2. (2S)-2-Isopropyl-3-oxosuccinate => 4-Methyl-2-oxopentanoate + CO2, EC 1.1.1.85
   (2S)-2-Isopropyl-3-oxosuccinate + H+ -> 4-Methyl-2-oxopentanoate + CO2  (cytoplasmic)
   Genes: WP_010872653.1

3. 2,4-Dihydroxycinnamoyl-CoA <=> Umbelliferone + CoA
   2,4-Dihydroxycinnamoyl-CoA <-> Umbelliferone + CoA  (cytoplasmic)

4. Trypanothione + Tryparedoxin disulfide => Trypanothione disulfide + Tryparedoxin
   Trypanothione + Tryparedoxin disulfide -> Trypanothione disulfide + Tryparedoxin  (cytoplasmic)

5. Trypanothione + Dehydroascorbate <=> Trypanothione disulfide + Ascorbate
   Trypanothione + Dehydroascorbate <-> Trypanothione disulfide + Ascorbate  (cytoplasmic)

6. Ascorbate + 2 Ferricytochrome c => Dehydroascorbate + 2 Ferrocytochrome c + 2 H+, EC 1.3.2.3
   Ascorbate + 2 Ferricytochrome c -> 2 Ferrocytochrome c + Dehydroascorbate + 2 H+  (cytoplasmic)

7. Nitroxyl + 2 Ferrocytochrome c + Oxygen + H+ <=> Nitrite + 2 Ferricytochrome c + H2O, EC 1.7.3.6
   Nitroxyl + Oxygen + 2 Ferrocytochrome c + H+ <-> 2 Ferricytochrome c + H2O + Nitrite  (cytoplasmic)

8. Ascorbate <=> L-xylo-Hexulonolactone, EC 1.1.3.8
   Ascorbate + H+ <-> L-xylo-Hexulonolactone  (cytoplasmic)

9. 5-Hydroxyisourate + H+ + H2O => (R)(-)-Allantoin + CO2
   5-Hydroxyisourate + H2O + H+ -> (R)(-)-Allantoin + CO2  (cytoplasmic)

10. (5aS)-5,5a-Dihydrophenazine-1,6-dicarboxylate <=> 5,10-Dihydrophenazine-1,6-dicarboxylate
   (5aS)-5,5a-Dihydrophenazine-1,6-dicarboxylate <-> 5,10-Dihydrophenazine-1,6-dicarboxylate  (cytoplasmic)

11. 5,10-Dihydrophenazine-1,6-dicarboxylate + Oxygen <=> Phenazine-1,6-dicarboxylic acid + Hydrogen peroxide
   Oxygen + 5,10-Dihydrophenazine-1,6-dicarboxylate <-> Hydrogen peroxide + Phenazine-1,6-dicarboxylic acid  (cytoplasmic)

12. 2-Amino-3-oxo-4-phosphonooxybutyrate => 3-Amino-2-oxopropyl phosphate + CO2, EC 1.1.1.262
   2-Amino-3-oxo-4-phosphonooxybutyrate -> CO2 + 3-Amino-2-oxopropyl phosphate  (cytoplasmic)
   Genes: WP_010873986.1

13. 7-(Dihydroxymethyl)bacteriochlorophyllide c <=> Bacteriochlorophyllide e + H2O, EC 1.17.98.2
   7-(Dihydroxymethyl)bacteriochlorophyllide c <-> H2O + Bacteriochlorophyllide e  (cytoplasmic)

14. Strictosidine aglycone <=> Dialdehyde
   Strictosidine aglycone <-> Dialdehyde  (cytoplasmic)

15. Dialdehyde + H+ => 4,21-Dehydrocorynantheine aldehyde + H2O
   Dialdehyde + H+ -> 4,21-Dehydrocorynantheine aldehyde + H2O  (cytoplasmic)

16. 4,21-Dehydrocorynantheine aldehyde => 4,21-Dehydrogeissoschizine
   4,21-Dehydrocorynantheine aldehyde -> 4,21-Dehydrogeissoschizine  (cytoplasmic)

17. 4,21-Dehydrogeissoschizine => Cathenamine
   4,21-Dehydrogeissoschizine -> Cathenamine + H+  (cytoplasmic)

18. 1,6,6-Trimethyl-2,7-dioxabicyclo[3.2.2]nonan-3-one => 4,5-Dihydro-5,5-dimethyl-4-(3-oxobutyl)furan-2(3H)-one
   1,6,6-Trimethyl-2,7-dioxabicyclo[3.2.2]nonan-3-one -> 4,5-Dihydro-5,5-dimethyl-4-(3-oxobutyl)furan-2(3H)-one  (cytoplasmic)

19. 5-[(4-Hydroxyphenyl)methyl]-3-imino-4,4-dimethylpyrrolidin-2-one + H2O <=> 5-[(4-Hydroxyphenyl)methyl]-4,4-dimethylpyrrolidine-2,3-dione + Ammonia, EC 1.4.3.26
   5-[(4-Hydroxyphenyl)methyl]-3-imino-4,4-dimethylpyrrolidin-2-one + H2O <-> 5-[(4-Hydroxyphenyl)methyl]-4,4-dimethylpyrrolidine-2,3-dione + Ammonia  (cytoplasmic)

20. 2,6-Dihydroxypseudooxynicotine <=> 2,6-Dihydroxy-N-methylmyosmine + H2O
   2,6-Dihydroxypseudooxynicotine <-> 2,6-Dihydroxy-N-methylmyosmine + H2O  (cytoplasmic)

21. 3alpha-Hydroxy-3,5-dihydromonacolin L acid <=> Monacolin L acid + H2O, EC 1.14.14.124
   3alpha-Hydroxy-3,5-dihydromonacolin L acid <-> Monacolin L acid + H2O  (cytoplasmic)

22. (Z)-3-Ureidoacrylate peracid + NADH + H+ => Ureidoacrylate + NAD+ + H2O
   (Z)-3-Ureidoacrylate peracid + NADH + H+ -> NAD+ + H2O + Ureidoacrylate  (cytoplasmic)

23. 4'-O-Desmethylpapaveroxine <=> Narcotoline hemiacetal
   4'-O-Desmethylpapaveroxine <-> Narcotoline hemiacetal  (cytoplasmic)

24. alpha-[3-[(Hydroxymethyl)nitrosoamino]propyl]-3-pyridinemethanol => alpha-[3-(Nitrosoamino)propyl]-3-pyridinemethanol + Formaldehyde
   alpha-[3-[(Hydroxymethyl)nitrosoamino]propyl]-3-pyridinemethanol -> alpha-[3-(Nitrosoamino)propyl]-3-pyridinemethanol + Formaldehyde  (cytoplasmic)

25. Glutathione + Formaldehyde <=> S-(Hydroxymethyl)glutathione, EC 4.4.1.22
   Formaldehyde + Glutathione <-> S-(Hydroxymethyl)glutathione  (cytoplasmic)

26. Formaldehyde + Mycothiol <=> S-(Hydroxymethyl)mycothiol
   Mycothiol + Formaldehyde <-> S-(Hydroxymethyl)mycothiol  (cytoplasmic)

27. (E)-2-Methylpropanal oxime <=> (Z)-2-Methylpropanal oxime, EC 1.14.14.41
   (E)-2-Methylpropanal oxime <-> (Z)-2-Methylpropanal oxime  (cytoplasmic)

28. 9alpha-Hydroxyandrosta-1,4-diene-3,17-dione <=> 3-Hydroxy-9,10-secoandrosta-1,3,5(10)-triene-9,17-dione
   9alpha-Hydroxyandrosta-1,4-diene-3,17-dione <-> 3-Hydroxy-9,10-secoandrosta-1,3,5(10)-triene-9,17-dione  (cytoplasmic)

29. 6alpha,8beta-Dihydroxygermacra-1(10),4,11(13)-trien-12-oate <=> Eupatolide + H2O, EC 1.14.14.169
   6alpha,8beta-Dihydroxygermacra-1(10),4,11(13)-trien-12-oate <-> H2O + Eupatolide  (cytoplasmic)

30. (1S,2R)-Naphthalene 1,2-oxide => 1-Naphthol
   (1S,2R)-Naphthalene 1,2-oxide -> 1-Naphthol  (cytoplasmic)

31. C-13(2)-Carboxypyropheophorbide a => Pyropheophorbide a + CO2, EC 3.1.1.82
   C-13(2)-Carboxypyropheophorbide a -> Pyropheophorbide a + CO2  (cytoplasmic)

32. 5-(N-Methyl-4,5-dihydro-1H-pyrrol-2-yl)pyridin-2-ol + H2O <=> 6-Hydroxypseudooxynicotine, EC 1.5.3.5, 1.5.3.6
   H2O + 5-(N-Methyl-4,5-dihydro-1H-pyrrol-2-yl)pyridin-2-ol <-> 6-Hydroxypseudooxynicotine  (cytoplasmic)

33. N-Methylmyosmine + H2O <=> Pseudooxynicotine
   N-Methylmyosmine + H2O <-> Pseudooxynicotine  (cytoplasmic)

34. Iminoarginine + H2O <=> 5-Guanidino-2-oxopentanoate + Ammonia, EC 2.3.1.29
   Iminoarginine + H2O <-> 5-Guanidino-2-oxopentanoate + Ammonia  (cytoplasmic)

35. Aurachin B + H2O <=> 3,4-Dihydroxy-2-methy-4-[(2E,6E)-farnesyl]-3,4-dihydroquinoline 1-oxide, EC 1.1.1.394
   Aurachin B + H2O <-> 3,4-Dihydroxy-2-methy-4-[(2E,6E)-farnesyl]-3,4-dihydroquinoline 1-oxide  (cytoplasmic)

36. Iminoglycine + H2O => Glyoxylate + Ammonia, EC 1.4.3.19
   Glyoxylate + Ammonia -> Iminoglycine + H2O  (cytoplasmic)

37. Hydroxyheme I <=> Heme A + H2O, EC 1.17.99.9
   Hydroxyheme I <-> Heme A + H2O  (cytoplasmic)

38. Aldoifosfamide => Isophosphoramide mustard + Acrolein
   Aldoifosfamide -> Isophosphoramide mustard + Acrolein + H+  (cytoplasmic)

39. Paspalic acid <=> Lysergic acid
   Paspalic acid <-> Lysergic acid  (cytoplasmic)

40. 8alpha-Hydroxygermacra-1(10),4,11(13)-trien-12-oate <=> 8-epi-Inunolide + H2O, EC 1.14.14.170
   8alpha-Hydroxygermacra-1(10),4,11(13)-trien-12-oate <-> 8-epi-Inunolide + H2O  (cytoplasmic)

41. Dehydroalanine + H2O => Pyruvate + Ammonia
   Dehydroalanine + H2O -> Ammonia + Pyruvate  (cytoplasmic)

42. 2-Iminopropanoate + H2O <=> Pyruvate + Ammonia, EC 4.1.99.1, 4.1.99.2, 3.5.99.10, 4.3.1.17
   H2O + 2-Iminopropanoate <-> Ammonia + Pyruvate  (cytoplasmic)

43. 2,4,5-Trichloro-2,5-cyclohexadiene-1-ol => 2,5-Dichlorophenol + Hydrochloric acid
   2,4,5-Trichloro-2,5-cyclohexadiene-1-ol -> 2,5-Dichlorophenol + Hydrochloric acid + H+  (cytoplasmic)

44. 1,2,4-Trichlorobenzene + Hydrochloric acid => 1,3,4,6-Tetrachloro-1,4-cyclohexadiene
   1,2,4-Trichlorobenzene + Hydrochloric acid + H+ -> 1,3,4,6-Tetrachloro-1,4-cyclohexadiene  (cytoplasmic)

45. Aldophosphamide => Phosphoramide mustard + Acrolein
   Aldophosphamide -> Phosphoramide mustard + Acrolein + H+  (cytoplasmic)

46. 4-(2-Aminophenyl)-2,4-dioxobutanoate => 4-Hydroxy-2-quinolinecarboxylic acid + H2O, EC 2.6.1.63, 2.6.1.7
   4-(2-Aminophenyl)-2,4-dioxobutanoate -> 4-Hydroxy-2-quinolinecarboxylic acid + H2O  (cytoplasmic)

47. 4 4-Hydroxylamino-2,6-dinitrotoluene + Oxygen => 2 2,2',6,6'-Tetranitro-4,4'-azoxytoluene + 4 H2O
   Oxygen + 4 4-Hydroxylamino-2,6-dinitrotoluene -> 2 2,2',6,6'-Tetranitro-4,4'-azoxytoluene + 4 H2O  (cytoplasmic)

48. Hydroxymethylbilane => Uroporphyrinogen I + H2O
   Hydroxymethylbilane -> Uroporphyrinogen I + H2O  (cytoplasmic)

49. [Sulfur-carrier protein]-Gly-NH-CH2-C(O)-S-L-cysteine <=> [Sulfur-carrier protein]-Gly-Gly-L-Cys, EC 3.13.1.6
   [Sulfur-carrier protein]-Gly-NH-CH2-C(O)-S-L-cysteine <-> [Sulfur-carrier protein]-Gly-Gly-L-Cys  (cytoplasmic)

50. 4,5-seco-Dopa => Betalamic acid + H2O
   4,5-seco-Dopa -> Betalamic acid + H2O  (cytoplasmic)

51. 2-Descarboxy-cyclo-dopa + Betalamic acid <=> 2-Descarboxy-betanidin + H2O
   Betalamic acid + 2-Descarboxy-cyclo-dopa + H+ <-> 2-Descarboxy-betanidin + H2O  (cytoplasmic)

52. cyclo-Dopa-glucuronylglucoside + Betalamic acid <=> Amaranthin + H2O
   Betalamic acid + cyclo-Dopa-glucuronylglucoside <-> Amaranthin + H2O  (cytoplasmic)

53. 2-Carboxy-2,3-dihydro-5,6-dihydroxyindole + Betalamic acid <=> Betanidin + H2O
   Betalamic acid + 2-Carboxy-2,3-dihydro-5,6-dihydroxyindole + H+ <-> Betanidin + H2O  (cytoplasmic)

54. 3,4-Dihydroxy-L-phenylalanine + Betalamic acid <=> Dopaxanthin + H2O
   Betalamic acid + 3,4-Dihydroxy-L-phenylalanine <-> Dopaxanthin + H2O  (cytoplasmic)

55. Dopamine + Betalamic acid <=> Miraxanthin-V + H2O
   Betalamic acid + Dopamine <-> Miraxanthin-V + H2O + H+  (cytoplasmic)

56. L-Tyrosine + Betalamic acid <=> Portulacaxanthin II + H2O
   Betalamic acid + L-Tyrosine <-> Portulacaxanthin II + H2O  (cytoplasmic)

57. cyclo-Dopa 5-O-glucoside + Betalamic acid <=> Betanin + H2O
   Betalamic acid + cyclo-Dopa 5-O-glucoside <-> H2O + Betanin  (cytoplasmic)

58. 3-Methoxytyramine + Betalamic acid <=> 3-Methoxytyramine-betaxanthin + H2O
   Betalamic acid + 3-Methoxytyramine <-> 3-Methoxytyramine-betaxanthin + H2O + H+  (cytoplasmic)

59. Ammonia + HCO3- <=> Carbamate + H2O, EC 2.7.2.2
   Ammonia + HCO3- <-> Carbamate + H2O + H+  (cytoplasmic)
   Genes: WP_010874333.1

60. Carbamate <=> Ammonia + CO2, EC 4.2.1.104, 3.5.1.110
   Carbamate + H+ <-> Ammonia + CO2  (cytoplasmic)
   Genes: WP_010873676.1

61. Dopaxanthin quinone => Betanidin
   Dopaxanthin quinone -> Betanidin  (cytoplasmic)

62. S-Sulfinatoglutathione + H2O <=> Glutathione + Sulfite, EC 1.13.11.18
   S-Sulfinatoglutathione + H2O <-> Sulfite + Glutathione  (cytoplasmic)
   Genes: WP_010872482.1

63. 1-aci-Nitro-2-phenylethane + Glutathione <=> S-[(Z)-N-Hydroxy(phenyl)acetimidoyl]-L-glutathione + H2O, EC 1.14.14.45
   1-aci-Nitro-2-phenylethane + Glutathione + H+ <-> S-[(Z)-N-Hydroxy(phenyl)acetimidoyl]-L-glutathione + H2O  (cytoplasmic)

64. Indole-3-acetaldoxime N-oxide + Glutathione <=> S-[(E)-N-Hydroxy(indol-3-yl)acetimidoyl]-L-glutathione + H2O, EC 1.14.14.45
   Indole-3-acetaldoxime N-oxide + Glutathione + H+ <-> S-[(E)-N-Hydroxy(indol-3-yl)acetimidoyl]-L-glutathione + H2O  (cytoplasmic)

65. Selenite + 4 Glutathione + 2 H+ => Selenodiglutathione + Glutathione disulfide + 3 H2O
   Selenite + 4 Glutathione + 2 H+ -> Selenodiglutathione + Glutathione disulfide + 3 H2O  (cytoplasmic)

66. Selenodiglutathione + Glutathione => Glutathioselenol + Glutathione disulfide
   Selenodiglutathione + Glutathione -> Glutathioselenol + Glutathione disulfide  (cytoplasmic)

67. 2,4-Dichloro-2,5-dihydro-5-oxofuran-2-acetate => cis-2-Chloro-4-carboxymethylenebut-2-en-1,4-olide + Hydrochloric acid
   2,4-Dichloro-2,5-dihydro-5-oxofuran-2-acetate -> cis-2-Chloro-4-carboxymethylenebut-2-en-1,4-olide + Hydrochloric acid + H+  (cytoplasmic)

68. Dehydroalanine <=> 2-Iminopropanoate, EC 4.1.99.1, 4.1.99.2, 4.3.1.17
   Dehydroalanine <-> 2-Iminopropanoate  (cytoplasmic)

69. Trichloroethanol => Chloral
   Trichloroethanol -> H+ + Chloral  (cytoplasmic)

70. Abieta-7,13-dien-18,18-diol => Abietal + H2O, EC 1.14.14.145
   Abieta-7,13-dien-18,18-diol -> Abietal + H2O  (cytoplasmic)

71. L-2-Aminoadipate 6-semialdehyde => (S)-2,3,4,5-Tetrahydropyridine-2-carboxylate + H2O, EC 1.2.1.31, 1.4.1.18
   L-2-Aminoadipate 6-semialdehyde -> H2O + H+ + (S)-2,3,4,5-Tetrahydropyridine-2-carboxylate  (cytoplasmic)

72. (1S,2R)-Naphthalene 1,2-oxide => 2-Naphthol
   (1S,2R)-Naphthalene 1,2-oxide -> 2-Naphthol  (cytoplasmic)

73. 4-Hydroxy-4-(methylnitrosoamino)-1-(3-pyridinyl)-1-butanone => 4-Oxo-1-(3-pyridyl)-1-butanone + N-Nitrosomethanamine
   4-Hydroxy-4-(methylnitrosoamino)-1-(3-pyridinyl)-1-butanone -> N-Nitrosomethanamine + 4-Oxo-1-(3-pyridyl)-1-butanone  (cytoplasmic)

74. 2-Aminomalonate semialdehyde => Aminoacetaldehyde + CO2, EC 1.1.1.276, 1.1.1.387
   2-Aminomalonate semialdehyde + H+ -> CO2 + Aminoacetaldehyde  (cytoplasmic)

75. L-2-Amino-3-oxobutanoic acid => Aminoacetone + CO2, EC 1.1.1.381
   H+ + L-2-Amino-3-oxobutanoic acid -> Aminoacetone + CO2  (cytoplasmic)

76. (10aS)-10,10a-Dihydrophenazine-1-carboxylate <=> 5,10-Dihydrophenazine-1-carboxylate
   (10aS)-10,10a-Dihydrophenazine-1-carboxylate <-> 5,10-Dihydrophenazine-1-carboxylate  (cytoplasmic)

77. 5,10-Dihydrophenazine-1-carboxylate + Oxygen <=> Phenazine-1-carboxylate + Hydrogen peroxide
   5,10-Dihydrophenazine-1-carboxylate + Oxygen <-> Hydrogen peroxide + Phenazine-1-carboxylate  (cytoplasmic)

78. 4-(2-Amino-3-hydroxyphenyl)-2,4-dioxobutanoate => Xanthurenic acid + H2O, EC 2.6.1.63, 2.6.1.7
   4-(2-Amino-3-hydroxyphenyl)-2,4-dioxobutanoate -> Xanthurenic acid + H2O  (cytoplasmic)

79. 2 H+ + 2 Monodehydroascorbate => Dehydroascorbate + Ascorbate, EC 1.11.1.11
   2 H+ + 2 Monodehydroascorbate -> Ascorbate + Dehydroascorbate  (cytoplasmic)

80. 7-O-Acetylsalutaridinol => Thebaine + Acetate, EC 4.2.99.24
   7-O-Acetylsalutaridinol -> Thebaine + Acetate + H+  (cytoplasmic)

81. Demethylisoalangiside => Deacetylisoipecoside
   Demethylisoalangiside -> Deacetylisoipecoside  (cytoplasmic)

82. (1R,6R)-1,4,5,5a,6,9-Hexahydrophenazine-1,6-dicarboxylate + Oxygen <=> (1R,10aS)-1,4,10,10a-Tetrahydrophenazine-1-carboxylate + Hydrogen peroxide + CO2
   Oxygen + (1R,6R)-1,4,5,5a,6,9-Hexahydrophenazine-1,6-dicarboxylate <-> Hydrogen peroxide + CO2 + (1R,10aS)-1,4,10,10a-Tetrahydrophenazine-1-carboxylate  (cytoplasmic)

83. (1R,10aS)-1,4,10,10a-Tetrahydrophenazine-1-carboxylate <=> (1R)-1,4,5,10-Tetrahydrophenazine-1-carboxylate
   (1R,10aS)-1,4,10,10a-Tetrahydrophenazine-1-carboxylate <-> (1R)-1,4,5,10-Tetrahydrophenazine-1-carboxylate  (cytoplasmic)

84. (1R)-1,4,5,10-Tetrahydrophenazine-1-carboxylate + Oxygen <=> 5,10-Dihydrophenazine + Hydrogen peroxide + CO2
   (1R)-1,4,5,10-Tetrahydrophenazine-1-carboxylate + Oxygen <-> 5,10-Dihydrophenazine + Hydrogen peroxide + CO2  (cytoplasmic)

85. 5,10-Dihydrophenazine + Oxygen <=> Phenazine + Hydrogen peroxide
   Oxygen + 5,10-Dihydrophenazine <-> Hydrogen peroxide + Phenazine  (cytoplasmic)

86. Liquiritigenin + [Reduced NADPH---hemoprotein reductase] + Oxygen => Licodione + [Oxidized NADPH---hemoprotein reductase] + H2O, EC 1.14.14.162
   Oxygen + Liquiritigenin + [Reduced NADPH---hemoprotein reductase] -> [Oxidized NADPH---hemoprotein reductase] + Licodione + H2O  (cytoplasmic)

87. Dihydrochanoclavine-I aldehyde + H+ <=> 6,8-Dimethyl-6,7-didehydroergoline + H2O, EC 1.3.1.100
   H+ + Dihydrochanoclavine-I aldehyde <-> 6,8-Dimethyl-6,7-didehydroergoline + H2O  (cytoplasmic)

88. (1R,2S)-Naphthalene 1,2-oxide => 1-Naphthol
   (1R,2S)-Naphthalene 1,2-oxide -> 1-Naphthol  (cytoplasmic)

89. Furan-2,5-dicarbaldehyde + H2O <=> 5-(Dihydroxymethyl)furan-2-carbaldehyde, EC 1.1.3.47
   Furan-2,5-dicarbaldehyde + H2O <-> 5-(Dihydroxymethyl)furan-2-carbaldehyde  (cytoplasmic)

90. FMN-N5-oxide + NADH <=> FMN + H2O + NAD+ + H+, EC 1.14.14.22, 1.14.99.46
   FMN-N5-oxide + NADH <-> FMN + NAD+ + H2O + H+  (cytoplasmic)

91. 2-Succinylbenzoyl-CoA <=> Spirodilactone + CoA, EC 3.1.4.50
   2-Succinylbenzoyl-CoA + H+ <-> Spirodilactone + CoA  (cytoplasmic)

92. (4R)-7-Hydroxy-4-isopropenyl-7-methyl-2-oxo-oxepanone => (3R)-3-Isopropenyl-6-oxoheptanoate, EC 1.14.13.105
   (4R)-7-Hydroxy-4-isopropenyl-7-methyl-2-oxo-oxepanone -> (3R)-3-Isopropenyl-6-oxoheptanoate  (cytoplasmic)

93. 2-Chloro-2,5-dihydro-5-oxofuran-2-acetate => cis-4-Carboxymethylenebut-2-en-4-olide + Hydrochloric acid
   2-Chloro-2,5-dihydro-5-oxofuran-2-acetate -> cis-4-Carboxymethylenebut-2-en-4-olide + Hydrochloric acid + H+  (cytoplasmic)

94. L-Dopachrome => 5,6-Dihydroxyindole + CO2
   L-Dopachrome + H+ -> CO2 + 5,6-Dihydroxyindole  (cytoplasmic)

95. N,N-Dihydroxy-L-aspartate <=> (2S)-2-Nitrosobutanedioate + H2O, EC 1.14.13.248
   N,N-Dihydroxy-L-aspartate <-> (2S)-2-Nitrosobutanedioate + H2O  (cytoplasmic)

96. 2 2,3,6-Trihydroxypyridine + 2 Oxygen => Blue pigment + 2 Hydrogen peroxide
   2 Oxygen + 2 2,3,6-Trihydroxypyridine -> Blue pigment + 2 Hydrogen peroxide  (cytoplasmic)

97. L-Hydroxyarginine => Guanidine + (S)-1-Pyrroline-5-carboxylate + H2O, EC 1.14.20.7
   L-Hydroxyarginine -> Guanidine + (S)-1-Pyrroline-5-carboxylate + H2O  (cytoplasmic)

98. 6-Hydroxyhexan-6-olide => Adipate semialdehyde
   6-Hydroxyhexan-6-olide -> Adipate semialdehyde  (cytoplasmic)

99. dTDP-2,6-dideoxy-D-glycero-hex-2-enos-4-ulose <=> dTDP-3,4-dioxo-2,6-dideoxy-D-glucose, EC 4.2.1.159
   dTDP-2,6-dideoxy-D-glycero-hex-2-enos-4-ulose <-> dTDP-3,4-dioxo-2,6-dideoxy-D-glucose  (cytoplasmic)

100. 16-Epivellosimine => Vellosimine
   16-Epivellosimine -> Vellosimine  (cytoplasmic)

101. 4-Carboxy-2-hydroxy-6-methoxy-6-oxohexa-2,4-dienoate => 2-Pyrone-4,6-dicarboxylate + Methanol
   4-Carboxy-2-hydroxy-6-methoxy-6-oxohexa-2,4-dienoate -> 2-Pyrone-4,6-dicarboxylate + Methanol  (cytoplasmic)

102. 5-Hydroxyisourate + H+ + H2O => (S)-Allantoin + CO2
   5-Hydroxyisourate + H2O + H+ -> CO2 + (S)-Allantoin  (cytoplasmic)

103. 2-Aminobut-2-enoate + H2O => 2-Oxobutanoate + Ammonia
   2-Aminobut-2-enoate + H2O -> 2-Oxobutanoate + Ammonia  (cytoplasmic)

104. 2-Iminobutanoate + H2O <=> 2-Oxobutanoate + Ammonia, EC 3.5.99.10, 4.3.1.19
   2-Iminobutanoate + H2O <-> 2-Oxobutanoate + Ammonia  (cytoplasmic)
   Genes: WP_010872036.1

105. 5-Oxo-1,2-campholide <=> [(1R)-2,2,3-Trimethyl-5-oxocyclopent-3-enyl]acetate
   5-Oxo-1,2-campholide <-> [(1R)-2,2,3-Trimethyl-5-oxocyclopent-3-enyl]acetate  (cytoplasmic)

106. Fumiquinazoline C <=> Fumiquinazoline D
   Fumiquinazoline C <-> Fumiquinazoline D  (cytoplasmic)

107. 5-Formyl-2-furoate + H2O <=> 5-(Dihydroxymethyl)furan-2-carboxylate, EC 1.1.3.47
   H2O + 5-Formyl-2-furoate <-> 5-(Dihydroxymethyl)furan-2-carboxylate  (cytoplasmic)

108. Chanoclavine-I aldehyde + H+ <=> 6,8-Dimethyl-6,7,8,9-tetradehydroergoline + H2O
   Chanoclavine-I aldehyde + H+ <-> 6,8-Dimethyl-6,7,8,9-tetradehydroergoline + H2O  (cytoplasmic)

109. 2,5-Diaminopyrimidine nucleoside triphosphate <=> 2,5-Diamino-6-(5'-triphosphoryl-3',4'-trihydroxy-2'-oxopentyl)-amino-4-oxopyrimidine, EC 3.5.4.16
   2,5-Diaminopyrimidine nucleoside triphosphate <-> 2,5-Diamino-6-(5'-triphosphoryl-3',4'-trihydroxy-2'-oxopentyl)-amino-4-oxopyrimidine  (cytoplasmic)
   Genes: WP_010873633.1

110. 2,5-Diamino-6-(5'-triphosphoryl-3',4'-trihydroxy-2'-oxopentyl)-amino-4-oxopyrimidine => 7,8-Dihydroneopterin 3'-triphosphate + H2O, EC 5.5.1.2
   2,5-Diamino-6-(5'-triphosphoryl-3',4'-trihydroxy-2'-oxopentyl)-amino-4-oxopyrimidine -> H2O + 7,8-Dihydroneopterin 3'-triphosphate  (cytoplasmic)

111. Demethylalangiside => Deacetylipecoside
   Demethylalangiside -> Deacetylipecoside  (cytoplasmic)

112. 6-Hydroxyprotopine => Dihydrosanguinarine + 2 H2O
   6-Hydroxyprotopine -> Dihydrosanguinarine + 2 H2O  (cytoplasmic)

113. 6alpha-Hydroxygermacra-1(10),4,11(13)-trien-12-oate <=> Costunolide + H2O, EC 1.14.14.150
   6alpha-Hydroxygermacra-1(10),4,11(13)-trien-12-oate <-> Costunolide + H2O  (cytoplasmic)

114. 4-[(Hydroxymethyl)nitrosoamino]-1-(3-pyridinyl)-1-butanone => 4-(Nitrosoamino)-1-(3-pyridinyl)-1-butanone + Formaldehyde
   4-[(Hydroxymethyl)nitrosoamino]-1-(3-pyridinyl)-1-butanone -> 4-(Nitrosoamino)-1-(3-pyridinyl)-1-butanone + Formaldehyde  (cytoplasmic)

115. Papaveroxine <=> Narcotine hemiacetal
   Papaveroxine <-> Narcotine hemiacetal  (cytoplasmic)

116. (1R,2S)-Naphthalene 1,2-oxide => 2-Naphthol
   (1R,2S)-Naphthalene 1,2-oxide -> 2-Naphthol  (cytoplasmic)

117. Dopamine quinone => 2-Descarboxy-cyclo-dopa
   Dopamine quinone -> 2-Descarboxy-cyclo-dopa  (cytoplasmic)

118. 1-Carboxybiuret <=> Biuret + CO2
   1-Carboxybiuret <-> CO2 + Biuret  (cytoplasmic)

119. 3,5-Dehydroshikimate <=> Gallate, EC 2.7.7.97
   3,5-Dehydroshikimate <-> Gallate  (cytoplasmic)

120. 6-Hydroxyferuloyl-CoA <=> Scopoletin + CoA
   6-Hydroxyferuloyl-CoA <-> CoA + Scopoletin  (cytoplasmic)

121. Bathorhodopsin => Lumirhodopsin
   Bathorhodopsin -> Lumirhodopsin  (cytoplasmic)

122. Lumirhodopsin => Metarhodopsin
   Lumirhodopsin -> Metarhodopsin  (cytoplasmic)

123. (E)-Phenylacetaldoxime <=> (Z)-Phenylacetaldehyde oxime, EC 1.14.14.44
   (E)-Phenylacetaldoxime <-> (Z)-Phenylacetaldehyde oxime  (cytoplasmic)

124. L-Dopachrome + 3,4-Dihydroxy-L-phenylalanine <=> 2-Carboxy-2,3-dihydro-5,6-dihydroxyindole + Dopaquinone
   3,4-Dihydroxy-L-phenylalanine + L-Dopachrome <-> Dopaquinone + 2-Carboxy-2,3-dihydro-5,6-dihydroxyindole  (cytoplasmic)

125. Dopaquinone => 2-Carboxy-2,3-dihydro-5,6-dihydroxyindole
   Dopaquinone -> 2-Carboxy-2,3-dihydro-5,6-dihydroxyindole + H+  (cytoplasmic)

126. Tetrangomycin => Tetrangulol + H2O
   Tetrangomycin -> Tetrangulol + H2O  (cytoplasmic)

127. (2R,3R)-3-Methylglutamyl-5-semialdehyde-N6-lysine => L-Pyrrolysine + H2O
   (2R,3R)-3-Methylglutamyl-5-semialdehyde-N6-lysine -> H2O + L-Pyrrolysine  (cytoplasmic)

128. N-Acetyl-D-glucosamino-1,5-lactone + H2O <=> N-Acetyl-D-glucosaminate, EC 1.1.3.29
   H2O + N-Acetyl-D-glucosamino-1,5-lactone <-> N-Acetyl-D-glucosaminate  (cytoplasmic)

129. (13S,14R)-1,8-Dihydroxy-13-O-acetyl-N-methylcanadine <=> 4'-O-Desmethyl-3-O-acetylpapaveroxine + H+
   (13S,14R)-1,8-Dihydroxy-13-O-acetyl-N-methylcanadine <-> 4'-O-Desmethyl-3-O-acetylpapaveroxine + H+  (cytoplasmic)

130. (9Z,15Z)-(13S)-12,13-Epoxyoctadeca-9,11,15-trienoic acid + H2O <=> 9-Hydroxy-12-oxo-10(E),15(Z)-octadecadienoic acid
   (9Z,15Z)-(13S)-12,13-Epoxyoctadeca-9,11,15-trienoic acid + H2O <-> 9-Hydroxy-12-oxo-10(E),15(Z)-octadecadienoic acid  (cytoplasmic)

131. 1-(Methylnitrosoamino)-4-(3-pyridinyl)-1,4-butanediol => 5-(3-Pyridyl)-2-hydroxytetrahydrofuran + N-Nitrosomethanamine
   1-(Methylnitrosoamino)-4-(3-pyridinyl)-1,4-butanediol -> N-Nitrosomethanamine + 5-(3-Pyridyl)-2-hydroxytetrahydrofuran  (cytoplasmic)

132. (4S)-7-Hydroxy-4-isopropenyl-7-methyl-2-oxo-oxepanone => (3S)-3-Isopropenyl-6-oxoheptanoate, EC 1.14.13.105
   (4S)-7-Hydroxy-4-isopropenyl-7-methyl-2-oxo-oxepanone -> (3S)-3-Isopropenyl-6-oxoheptanoate  (cytoplasmic)

133. 2-Aminobut-2-enoate <=> 2-Iminobutanoate, EC 1.5.1.34
   2-Aminobut-2-enoate <-> 2-Iminobutanoate  (cytoplasmic)
   Genes: WP_010872536.1

134. (E)-2-Methylbutanal oxime <=> (Z)-2-Methylbutanal oxime, EC 1.14.14.41
   (E)-2-Methylbutanal oxime <-> (Z)-2-Methylbutanal oxime  (cytoplasmic)

Genes: WP_010872653.1, WP_010873986.1, WP_010874333.1, WP_010872482.1, WP_010873633.1, WP_010873676.1, WP_010872036.1, WP_010872536.1